KBase model GCF_001420915.1: One carbon pool by folate
Organism: Agarivorans gilvus
7 reactions and 5 genes.
The model file names no subsystems; reactions are grouped by the subsystem or pathway that their identifiers have in BiGG, VMH, KEGG or MetaCyc, so a group may be only a fragment of its pathway.

- NADP + 5-Methyltetrahydrofolate <-> NADPH + H+ + 5-10-Methylenetetrahydrofolate in the cytosol. 5-methyltetrahydrofolate:NADP+ oxidoreductase (EC 1.5.1.20), encoded by AR383_RS09925 and AR383_RS03085.
- NADP + 5-10-Methylenetetrahydrofolate <-> NADPH + 5-10-Methenyltetrahydrofolate in the cytosol. 5,10-methylenetetrahydrofolate:NADP+ oxidoreductase (EC 1.5.1.5), encoded by AR383_RS00175.
- H2O + 5-10-Methenyltetrahydrofolate <-> H+ + 10-Formyltetrahydrofolate in the cytosol. 5,10-Methenyltetrahydrofolate 5-hydrolase(decyclizing) (EC 3.5.4.9), encoded by AR383_RS00175.
- NAD + 5-Methyltetrahydrofolate <-> NADH + H+ + 5-10-Methylenetetrahydrofolate in the cytosol. 5-methyltetrahydrofolate:NAD+ oxidoreductase (EC 1.5.1.20), encoded by AR383_RS09925 and AR383_RS03085.
- ATP + 5-Formyltetrahydrofolate -> ADP + Phosphate + 5-10-Methenyltetrahydrofolate in the cytosol. 5-Formyltetrahydrofolate cyclo-ligase (ADP-forming) (EC 6.3.3.2), encoded by AR383_RS08315.
- NADP + Tetrahydrofolate <-> NADPH + H+ + Dihydrofolate in the cytosol. 5,6,7,8-Tetrahydrofolate:NADP+ oxidoreductase (EC 1.5.1.3), encoded by AR383_RS15965.
- NADP + Dihydrofolate <-> NADPH + H+ + Folate in the cytosol. Dihydrofolate:NADP+ oxidoreductase (EC 1.5.1.3), encoded by AR383_RS15965.

Genes: AR383_RS09925, AR383_RS03085, AR383_RS00175, AR383_RS08315, AR383_RS15965